One subsystem of AGORA2 Escherichia coli BCE007 MS 11, a genome-scale metabolic model of Escherichia coli BCE007 MS 11, version 2.01: 10 reactions and 19 genes.

1. 3, 4-Dihydroxyphenylethyleneglycol:NAD+ Oxidoreductase, EC 1.1.1.1
   3,4-Dihydroxymandelaldehyde + H+ + NADH ⇌ 3,4-Dihydroxyphenylethyleneglycol + NAD+  (cytosol)
   Genes: ECBCE007MS11_RS06085 or WP_000061766.1 or WP_000737356.1 or WP_001058802.1 or ECBCE007MS11_RS09215 or ECBCE007MS11_RS02535 or WP_071594556.1 or ECBCE007MS11_RS17560

2. Arogenate dehydrogenase (NAD+), EC 1.3.1.43
   L-Arogenate + NAD+ ⇌ CO2 + NADH + L-tyrosine  (cytosol)
   Genes: 1116113.3.2950_10_23.peg

3. 2-iminoacetate synthase
   S-Adenosyl-L-methionine + NADPH + L-tyrosine ⇌ 5-Deoxyadenosine + H+ + Iminoglycine + L-methionine + NADP+ + p-Cresol  (cytosol)
   Genes: 1116113.3.4545.peg

4. Tyrosine Transaminase, EC 2.6.1.1, 2.6.1.5, 2.6.1.57, 2.6.1.9
   2-Oxoglutarate + L-tyrosine ⇌ 3-(4-hydroxyphenyl)pyruvate + L-glutamate  (cytosol)
   Genes: 1116113.3.1182_21.peg or 1116113.3.2333_20.peg or 1116113.3.4616_16.peg

5. 4-Hydroxyphenylpyruvate:Oxygen Oxidoreductase, EC 1.13.11.27
   3-(4-hydroxyphenyl)pyruvate + O2 → CO2 + homogentisate  (cytosol)
   Genes: (ECBCE007MS11_RS02145 or ECBCE007MS11_RS02845) or (ECBCE007MS11_RS02145 or ECBCE007MS11_RS02845)

6. 4-Hydroxyphenylpyruvate:oxygen oxidoreductase (decarboxylating)
   2 3-(4-hydroxyphenyl)pyruvate + O2 → 2 4-hydroxyphenylacetate + 2 CO2  (cytosol)
   Genes: WP_000815362.1

7. 3-Maleylpyruvate cis-trans-isomerase
   Maleylpyruvate ⇌ 3-Fumarylpyruvate  (cytosol)
   Genes: WP_000861334.1

8. prephenate dehydrogenase, EC 1.3.1.12
   NAD+ + Prephenate → 3-(4-hydroxyphenyl)pyruvate + CO2 + NADH  (cytosol)
   Genes: 1116113.3.2950_10_23.peg

9. PrephenateNADP+ oxidoreductase(decarboxylating), EC 1.3.1.13
   NADP+ + Prephenate → 3-(4-hydroxyphenyl)pyruvate + CO2 + NADPH  (cytosol)
   Genes: ECBCE007MS11_RS11195

10. ATP:[protein]-L-tyrosine O-phosphotransferase (receptor-type)
   ATP + H+ + Protein tyrosine ⇌ Protein Tyrosine Phosphate + ADP  (cytosol)
   Genes: WP_001222729.1

Subsystem: Tyrosine metabolism